One subsystem of FNEB6-bin-2 (celawson87/reverseEcology), a genome-scale metabolic model of an organism or community that the file does not name: 6 reactions and 2 genes.
The model file names no subsystems; reactions are grouped by the subsystem or pathway that their identifiers have in BiGG, VMH, KEGG or MetaCyc, so a group may be only a fragment of its pathway.

1. chenodeoxycholoyltaurine amidohydrolase, EC 3.5.1.24, 3.5.1.74
   H2O + Taurochenodeoxycholate <=> Taurine + Chenodiol  (cytosol)
   Genes: FNEB6-bin-2_CDS_2208

2. Taurocholate amidohydrolase, EC 3.5.1.24
   H2O + Taurocholate <=> Taurine + Cholate  (cytosol)
   Genes: FNEB6-bin-2_CDS_2208

3. Glycocholate amidohydrolase, EC 3.5.1.24
   H2O + Glycocholate <=> Glycine + Cholate  (cytosol)
   Genes: FNEB6-bin-2_CDS_2208

4. Glycochenodeoxycholate amidohydrolase, EC 3.5.1.24
   H2O + Glycochenodeoxycholate <=> Glycine + Chenodiol  (cytosol)
   Genes: FNEB6-bin-2_CDS_2208

5. 3alpha 7alpha 12alpha 24 tetrahydroxy 5beta cholestanoyl CoA NAD oxidoreductase, EC 1.1.1.35
   NAD + 3alpha,7alpha,12alpha,24-Tetrahydroxy-5beta-cholestanoyl-CoA <=> NADH + H+ + 3alpha,7alpha,12alpha-Trihydroxy-5beta-24-oxocholestanoyl-CoA  (cytosol)
   Genes: FNEB6-bin-2_CDS_3450

6. 3alpha 7alpha 24 trihydroxy 5beta cholestanoyl CoA NAD oxidoreductase, EC 1.1.1.35
   NAD + 3alpha,7alpha,24-Trihydroxy-5beta-cholestanoyl-CoA <=> NADH + H+ + 3alpha,7alpha-Dihydroxy-5beta-24-oxocholestanoyl-CoA  (cytosol)
   Genes: FNEB6-bin-2_CDS_3450

Genes: FNEB6-bin-2_CDS_2208, FNEB6-bin-2_CDS_3450

Subsystem: Primary bile acid biosynthesis